Drug metabolism - other enzymes in Metamycoplasma orale
Subsystem of 2121.6 (emmamglass/ProbioticsAndWomensHealth), a genome-scale metabolic model of Metamycoplasma orale. It holds 5 reactions and 3 genes.
The model file names no subsystems; reactions are grouped by the subsystem or pathway that their identifiers have in BiGG, VMH, KEGG or MetaCyc, so a group may be only a fragment of its pathway.
The model names genes by KEGG entries, such as mhyv:MHSN_02945. These are probably homologs, not this organism's own genes.

1. 5'-deoxy-5-fluorocytidine aminohydrolase, EC 3.5.4.5
   5'-Deoxy-5-fluorocytidine + H2O + H+ <=> Doxifluridine + NH3  (cytosol)
   Genes: mhyv:MHSN_02945

2. 6-Methylthiopurine 5'-Monophosphate Ribonucleotide:Diphosphate Phospho-D-Ribosyltransferase, EC 2.4.2.8
   PRPP + 6-Methylmercaptopurine <=> 6-Methylthioinosine-5'-monophosphate + PPi + H+  (cytosol)
   Genes: mat:MARTH_orf377

3. 6-Thioinosine 5'-Monophosphate:Diphosphate Phospho-D-Ribosyltransferase, EC 2.4.2.8
   Mercaptopurine + PRPP <=> 6-Thioinosine 5'-monophosphate + PPi + H+  (cytosol)
   Genes: mat:MARTH_orf377

4. 6-Thioguanosine Monophosphate:Diphosphate Phospho-D-Ribosyltransferase, EC 2.4.2.8
   Thioguanine + PRPP <=> 6-Thioguanosine monophosphate + PPi + H+  (cytosol)
   Genes: mat:MARTH_orf377

5. ATP:5-fluorodeoxyuridine 5'-phosphotransferase, EC 2.7.1.21
   Floxuridine + ATP <=> 5-Fluorodeoxyuridine monophosphate + ADP + H+  (cytosol)
   Genes: mat:MARTH_orf165